A KEGG organism pathway
Organism: Planococcus sp. PAMC 21323 (Prokaryotes > Bacteria > Bacilli > Planococcus)
Projected from a reference pathway through KEGG orthologs, so not all of it need apply to this organism.

Reactions
- 1D-myo-Inositol 3-phosphate => myo-Inositol. 1D-myo-Inositol 3-phosphate + H2O <=> myo-Inositol + Orthophosphate (R01187, EC 3.1.3.25). Catalysed by myo-inositol-1(or 4)-monophosphatase: Plano_2015.
- Inositol 1-phosphate => myo-Inositol. Inositol 1-phosphate + H2O <=> myo-Inositol + Orthophosphate (R01185, EC 3.1.3.25). Catalysed by myo-inositol-1(or 4)-monophosphatase: Plano_2015.
- Glycerone phosphate => D-Glyceraldehyde 3-phosphate. D-Glyceraldehyde 3-phosphate <=> Glycerone phosphate (R01015, EC 5.3.1.1). Catalysed by triosephosphate isomerase (TIM): Plano_0911.
- myo-Inositol 4-phosphate => myo-Inositol. myo-Inositol 4-phosphate + H2O <=> myo-Inositol + Orthophosphate (R01186, EC 3.1.3.25). Catalysed by myo-inositol-1(or 4)-monophosphatase: Plano_2015.
- scyllo-Inositol <=> 2,4,6/3,5-Pentahydroxycyclohexanone. scyllo-Inositol + NADP+ <=> 2,4,6/3,5-Pentahydroxycyclohexanone + NADPH + H+ (R09954, EC 1.1.1.-). Catalysed by scyllo-inositol 2-dehydrogenase (NADP+): Plano_2778.

Name of this pathway: Inositol phosphate metabolism - Planococcus sp. PAMC 21323
KEGG pathway pln00562
Class: Metabolism > Carbohydrate metabolism
